Methionine Metabolism in Bacteroides sp.
Subsystem of Bacteroides sp. 3_1_19 (cgj-tang/MAMBO_MCMC_run), a genome-scale metabolic model of Bacteroides sp.. It holds 7 reactions and 7 genes.
The model file names no subsystems; reactions are grouped by the subsystem or pathway that their identifiers have in BiGG, VMH, KEGG or MetaCyc, so a group may be only a fragment of its pathway.

- O-Acetyl-L-homoserine + Hydrogen sulfide → acetate + proton + L-homocysteine in the cytosol. O-acetylhomoserine (thiol)-lyase (EC 2.5.1.49), encoded by 469592.4.peg.3297 or 469592.4.peg.659.
- L-homocysteine + L-serine → L-cystathionine + Water in the cytosol. cystathionine beta-synthase (EC 4.2.1.22), no gene assigned.
- L-cystathionine + Water → 2-Oxobutanoate + L-cysteine + Ammonium in the cytosol. cystathionine g-lyase (EC 4.4.1.1), no gene assigned.
- L-cystathionine + Water → L-homocysteine + Ammonium + pyruvate in the cytosol. cystathionine b-lyase (EC 4.4.1.8), encoded by 469592.4.peg.1753.
- L-homoserine + Succinyl-CoA → Coenzyme A + O-Succinyl-L-homoserine in the cytosol. homoserine O-succinyltransferase (EC 2.3.1.46), encoded by 0000000.0.peg.2636.
- Hydrogen sulfide + O-Succinyl-L-homoserine → proton + L-homocysteine + Succinate in the cytosol. O-succinylhomoserine lyase (H2S), irreversible (EC 4.2.99.9), encoded by 0000000.0.peg.3297 or 0000000.0.peg.659.
- ATP + Water + L-methionine → S-Adenosyl-L-methionine + hydrogenphosphate + Diphosphate in the cytosol. methionine adenosyltransferase (EC 1.1.1.40), encoded by 0000000.0.peg.1943.

Genes: 469592.4.peg.3297, 469592.4.peg.659, 469592.4.peg.1753, 0000000.0.peg.2636, 0000000.0.peg.1943, 0000000.0.peg.3297, 0000000.0.peg.659